Starch and sucrose metabolism in Carnobacterium maltaromaticum
Subsystem of Carnobacterium_maltaromaticum_S44_bc39__testmultiplegenomes.RAST.fbamodel (TheMEMOLab/SalmonMicrobialGenomeAtlas_SMGA), a genome-scale metabolic model of Carnobacterium maltaromaticum. It holds 6 reactions and 16 genes.
The model file names no subsystems; reactions are grouped by the subsystem or pathway that their identifiers have in BiGG, VMH, KEGG or MetaCyc, so a group may be only a fragment of its pathway.

- Phosphate + TRHL <=> D-Glucose + beta-D-Glucose 1-phosphate in the cytosol_0. alpha,alpha-Trehalose:orthophosphate beta-D-glucosyltransferase (EC 2.4.1.64), encoded by Carnobacterium_maltaromaticum_S44_bc39__testmultiplegenomes.RAST.CDS.2835 or Carnobacterium_maltaromaticum_S44_bc39__testmultiplegenomes.RAST.CDS.2834.
- Phosphate + Maltose <=> D-Glucose + beta-D-Glucose 1-phosphate in the cytosol_0. Maltose phosphate 1 beta D glucosyltransferase (EC 2.4.1.8), encoded by Carnobacterium_maltaromaticum_S44_bc39__testmultiplegenomes.RAST.CDS.2835 or Carnobacterium_maltaromaticum_S44_bc39__testmultiplegenomes.RAST.CDS.2834.
- H2O + Trehalose 6-phosphate <=> D-Glucose + D-glucose-6-phosphate in the cytosol_0. alpha,alpha-Trehalose-6-phosphate phosphoglucohydrolase (EC 3.2.1.122, 3.2.1.93), encoded by Carnobacterium_maltaromaticum_S44_bc39__testmultiplegenomes.RAST.CDS.4256 or Carnobacterium_maltaromaticum_S44_bc39__testmultiplegenomes.RAST.CDS.4257.
- beta-D-Glucose 1-phosphate <=> beta-D-Glucose 6-phosphate in the cytosol_0. beta-D-Glucose 1-phosphate 1,6-phosphomutase (EC 5.4.2.6), encoded by Carnobacterium_maltaromaticum_S44_bc39__testmultiplegenomes.RAST.CDS.2833.
- H2O + maltose-6-phosphate => D-Glucose + D-glucose-6-phosphate in the cytosol_0. Maltose-6'-phosphate 6-phosphoglucohydrolase (EC 3.2.1.122), encoded by Carnobacterium_maltaromaticum_S44_bc39__testmultiplegenomes.RAST.CDS.892.
- H2O + CELB => 2 D-Glucose in the cytosol_0. cellobiose glucohydrolase (EC 3.2.1.21, 3.2.1.74), encoded by Carnobacterium_maltaromaticum_S44_bc39__testmultiplegenomes.RAST.CDS.3940 or Carnobacterium_maltaromaticum_S44_bc39__testmultiplegenomes.RAST.CDS.2445 or Carnobacterium_maltaromaticum_S44_bc39__testmultiplegenomes.RAST.CDS.520 or Carnobacterium_maltaromaticum_S44_bc39__testmultiplegenomes.RAST.CDS.3941 or Carnobacterium_maltaromaticum_S44_bc39__testmultiplegenomes.RAST.CDS.519 or Carnobacterium_maltaromaticum_S44_bc39__testmultiplegenomes.RAST.CDS.2444 or Carnobacterium_maltaromaticum_S44_bc39__testmultiplegenomes.RAST.CDS.3932 or Carnobacterium_maltaromaticum_S44_bc39__testmultiplegenomes.RAST.CDS.518 or Carnobacterium_maltaromaticum_S44_bc39__testmultiplegenomes.RAST.CDS.3942 or Carnobacterium_maltaromaticum_S44_bc39__testmultiplegenomes.RAST.CDS.3931.

Genes: Carnobacterium_maltaromaticum_S44_bc39__testmultiplegenomes.RAST.CDS.2835, Carnobacterium_maltaromaticum_S44_bc39__testmultiplegenomes.RAST.CDS.2834, Carnobacterium_maltaromaticum_S44_bc39__testmultiplegenomes.RAST.CDS.2833, Carnobacterium_maltaromaticum_S44_bc39__testmultiplegenomes.RAST.CDS.4256, Carnobacterium_maltaromaticum_S44_bc39__testmultiplegenomes.RAST.CDS.4257, Carnobacterium_maltaromaticum_S44_bc39__testmultiplegenomes.RAST.CDS.892, Carnobacterium_maltaromaticum_S44_bc39__testmultiplegenomes.RAST.CDS.3940, Carnobacterium_maltaromaticum_S44_bc39__testmultiplegenomes.RAST.CDS.2445, Carnobacterium_maltaromaticum_S44_bc39__testmultiplegenomes.RAST.CDS.520, Carnobacterium_maltaromaticum_S44_bc39__testmultiplegenomes.RAST.CDS.3941, Carnobacterium_maltaromaticum_S44_bc39__testmultiplegenomes.RAST.CDS.519, Carnobacterium_maltaromaticum_S44_bc39__testmultiplegenomes.RAST.CDS.2444, Carnobacterium_maltaromaticum_S44_bc39__testmultiplegenomes.RAST.CDS.3932, Carnobacterium_maltaromaticum_S44_bc39__testmultiplegenomes.RAST.CDS.518, Carnobacterium_maltaromaticum_S44_bc39__testmultiplegenomes.RAST.CDS.3942, Carnobacterium_maltaromaticum_S44_bc39__testmultiplegenomes.RAST.CDS.3931